A KEGG organism pathway
Organism: Gossypium raimondii (Eukaryotes > Plants > Eudicots > Mallow family)
Derived from the reference map by orthology, which does not show that the pathway is active here.

Reaction sequence 1
(1) CO2 + D-Ribulose 1,5-bisphosphate => 3-Phospho-D-glycerate. D-Ribulose 1,5-bisphosphate + CO2 + H2O <=> 2 3-Phospho-D-glycerate (R00024, EC 4.1.1.39). Catalysed by ribulose-bisphosphate carboxylase large chain: rbcL (11538595), 128038440, 128038754; ribulose-bisphosphate carboxylase small chain: 105789073, 105800954, 105803580, 105803582.
(2) 3-Phospho-D-glycerate <=> 3-Phospho-D-glyceroyl phosphate. ATP + 3-Phospho-D-glycerate <=> ADP + 3-Phospho-D-glyceroyl phosphate (R01512, EC 2.7.2.3). Catalysed by phosphoglycerate kinase: 105782611, 105782676, 105799764.
(3) 3-Phospho-D-glyceroyl phosphate <=> D-Glyceraldehyde 3-phosphate. D-Glyceraldehyde 3-phosphate + Orthophosphate + NAD+ <=> 3-Phospho-D-glyceroyl phosphate + NADH + H+ (R01061, EC 1.2.1.12). Catalysed by glyceraldehyde 3-phosphate dehydrogenase (phosphorylating): 105761394, 105769401, 105779478, 105782782, 105784583, 105794541, 105798416, 105802096, 105802426. Alternatively: D-Glyceraldehyde 3-phosphate + Orthophosphate + NADP+ <=> 3-Phospho-D-glyceroyl phosphate + NADPH + H+ (R01063, EC 1.2.1.13). Catalysed by glyceraldehyde-3-phosphate dehydrogenase (NADP+) (phosphorylating): 105769022, 105770131, 105776635, 105783386.
(4) D-Glyceraldehyde 3-phosphate <=> Glycerone phosphate (R01015, EC 5.3.1.1). Catalysed by triosephosphate isomerase (TIM): 105767425, 105777568, 105779606, 105785872, 105788818.
(5) D-Glyceraldehyde 3-phosphate + Glycerone phosphate <=> D-Fructose 1,6-bisphosphate. D-Fructose 1,6-bisphosphate <=> Glycerone phosphate + D-Glyceraldehyde 3-phosphate (R01068, EC 4.1.2.13). Catalysed by fructose-bisphosphate aldolase, class I: 105763236, 105766089, 105766717, 105766718, 105782230, 105782457, 105786361, 128031851.
(6) D-Fructose 1,6-bisphosphate => D-Fructose 6-phosphate. D-Fructose 1,6-bisphosphate + H2O <=> D-Fructose 6-phosphate + Orthophosphate (R00762, EC 3.1.3.11). Catalysed by fructose-1,6-bisphosphatase I: 105761848, 105762738, 105777419, 105778912, 105780332.
(7) D-Fructose 6-phosphate + D-Glyceraldehyde 3-phosphate <=> D-Erythrose 4-phosphate + D-Xylulose 5-phosphate (R01067, EC 2.2.1.1). Catalysed by transketolase: 105763791, 105797600, 105802590.
(8) D-Erythrose 4-phosphate + Glycerone phosphate => Sedoheptulose 1,7-bisphosphate. Sedoheptulose 1,7-bisphosphate <=> Glycerone phosphate + D-Erythrose 4-phosphate (R01829, EC 4.1.2.13). Catalysed by fructose-bisphosphate aldolase, class I: 105763236, 105766089, 105766717, 105766718, 105782230, 105782457, 105786361, 128031851.
(9) From the product of step 7: D-Erythrose 4-phosphate + D-Fructose 6-phosphate <=> Sedoheptulose 7-phosphate + D-Glyceraldehyde 3-phosphate. Sedoheptulose 7-phosphate + D-Glyceraldehyde 3-phosphate <=> D-Erythrose 4-phosphate + D-Fructose 6-phosphate (R08575, EC 2.2.1.2). Catalysed by transaldolase: 105779913, 105789747, 105800268.
(10) From the product of step 8: Sedoheptulose 1,7-bisphosphate => Sedoheptulose 7-phosphate. Sedoheptulose 1,7-bisphosphate + H2O <=> Sedoheptulose 7-phosphate + Orthophosphate (R01845, EC 3.1.3.37). Catalysed by sedoheptulose-bisphosphatase: 105777922.
(11) Sedoheptulose 7-phosphate + D-Glyceraldehyde 3-phosphate <=> D-Ribose 5-phosphate + D-Xylulose 5-phosphate (R01641, EC 2.2.1.1). Catalysed by transketolase: 105763791, 105797600, 105802590.
(12) D-Ribose 5-phosphate <=> D-Ribulose 5-phosphate (R01056, EC 5.3.1.6). Catalysed by ribose 5-phosphate isomerase A: 105764356, 105774524, 105785732, 105792579, 105794451, 105804696.
(13) From the product of step 11: D-Xylulose 5-phosphate <=> D-Ribulose 5-phosphate. D-Ribulose 5-phosphate <=> D-Xylulose 5-phosphate (R01529, EC 5.1.3.1). Catalysed by ribulose-phosphate 3-epimerase: 105764667, 105769478, 105778098, 105787700.
(14) D-Ribulose 5-phosphate => D-Ribulose 1,5-bisphosphate. ATP + D-Ribulose 5-phosphate <=> ADP + D-Ribulose 1,5-bisphosphate (R01523, EC 2.7.1.19). Catalysed by phosphoribulokinase: 105764964, 105789397.

Reaction sequence 2
(1) D-Ribulose 1,5-bisphosphate => 2-Phosphoglycolate + 3-Phospho-D-glycerate. D-Ribulose 1,5-bisphosphate + Oxygen <=> 3-Phospho-D-glycerate + 2-Phosphoglycolate (R03140, EC 4.1.1.39). Catalysed by ribulose-bisphosphate carboxylase large chain: rbcL, 128038440, 128038754; ribulose-bisphosphate carboxylase small chain: 105789073, 105800954, 105803580, 105803582.
(2) 2-Phosphoglycolate => Glycolate. 2-Phosphoglycolate + H2O <=> Glycolate + Orthophosphate (R01334, EC 3.1.3.18). Catalysed by phosphoglycolate phosphatase: 105774079, 105788315, 128041809.
(3) Glycolate + Oxygen <=> Glyoxylate + Hydrogen peroxide (R00475, EC 1.1.3.15). Catalysed by (S)-2-hydroxy-acid oxidase: 105767964, 105772673, 105774492, 105775889, 105775896, 105776222, 105776223, 105799015.
(4) Hydrogen peroxide => Oxygen. 2 Hydrogen peroxide <=> Oxygen + 2 H2O (R00009, EC 1.11.1.6). Catalysed by catalase: 105769880, 105783611, 105787401.
(5) From the product of step 3: Glyoxylate + L-Glutamate => 2-Oxoglutarate + Glycine. Glycine + 2-Oxoglutarate <=> Glyoxylate + L-Glutamate (R00372, EC 2.6.1.4, 2.6.1.44). Catalysed by alanine-glyoxylate transaminase / (R)-3-amino-2-methylpropionate-pyruvate transaminase: 105777154, 105777171, 105796307, 105800469; alanine-glyoxylate transaminase / serine-glyoxylate transaminase / serine-pyruvate transaminase: 105770045, 105783672; glutamate--glyoxylate aminotransferase: 105794627.
Alternative to step 5: Glyoxylate => Glycine. L-Alanine + Glyoxylate <=> Pyruvate + Glycine (R00369, EC 2.6.1.44). Catalysed by alanine-glyoxylate transaminase / (R)-3-amino-2-methylpropionate-pyruvate transaminase: 105777154, 105777171, 105796307, 105800469; alanine-glyoxylate transaminase / serine-glyoxylate transaminase / serine-pyruvate transaminase: 105770045, 105783672; glutamate--glyoxylate aminotransferase: 105794627.
(6) Glycine => L-Serine. 5,10-Methylenetetrahydrofolate + Glycine + H2O <=> Tetrahydrofolate + L-Serine (R00945, EC 2.1.2.1). Catalysed by glycine hydroxymethyltransferase: 105769422, 105769598, 105772902, 105776744, 105779388, 105795291, 105797199, 105797261, 105800386, 105804112.
(7) L-Serine + Glyoxylate <=> Hydroxypyruvate + Glycine (R00588, EC 2.6.1.45). Catalysed by alanine-glyoxylate transaminase / serine-glyoxylate transaminase / serine-pyruvate transaminase: 105770045, 105783672.
(8) Hydroxypyruvate => D-Glycerate. D-Glycerate + NAD+ <=> Hydroxypyruvate + NADH + H+ (R01388, EC 1.1.1.29, 1.1.1.81). Catalysed by glycerate dehydrogenase: 105785924; glyoxylate/hydroxypyruvate reductase: 105767921, 105789174, 105789175, 105789177, 105797500, 128031884. Alternatively: D-Glycerate + NADP+ <=> Hydroxypyruvate + NADPH + H+ (R01392, EC 1.1.1.79, 1.1.1.81). Catalysed by glyoxylate/hydroxypyruvate reductase: 105767921, 105789174, 105789175, 105789177, 105797500, 128031884; glyoxylate/succinic semialdehyde reductase: 105776842, 105790362, 105803374.
(9) D-Glycerate => 3-Phospho-D-glycerate. ATP + D-Glycerate <=> ADP + 3-Phospho-D-glycerate (R01514, EC 2.7.1.31). Catalysed by D-glycerate 3-kinase: 105770104, 105777712.
(10) From the product of step 7: Glycine => Ammonia. Glycine + Tetrahydrofolate + NAD+ <=> 5,10-Methylenetetrahydrofolate + Ammonia + CO2 + NADH + H+ (R01221, EC 1.4.1.27). Catalysed by glycine cleavage system P protein (glycine dehydrogenase): 105769268, 105772889; dihydrolipoyl dehydrogenase: 105796931, 105798889, 105800709; glycine cleavage system T protein (aminomethyltransferase): 105768583, 105772643; glycine cleavage system H protein: 105763056, 105789337, 105801990.

Reaction sequence 3
(1) beta-D-Glucose 6-phosphate => D-Glucono-1,5-lactone 6-phosphate. beta-D-Glucose 6-phosphate + NADP+ <=> D-Glucono-1,5-lactone 6-phosphate + NADPH + H+ (R02736, EC 1.1.1.363, 1.1.1.49). Catalysed by glucose-6-phosphate 1-dehydrogenase: 105761136, 105769373, 105774486, 105780574, 105794780, 105798412, 105803417. Alternatively: beta-D-Glucose 6-phosphate + NAD+ <=> D-Glucono-1,5-lactone 6-phosphate + NADH + H+ (R10907, EC 1.1.1.363). Catalysed by glucose-6-phosphate 1-dehydrogenase: 105761136, 105769373, 105774486, 105780574, 105794780, 105798412, 105803417.
(2) D-Glucono-1,5-lactone 6-phosphate => 6-Phospho-D-gluconate. D-Glucono-1,5-lactone 6-phosphate + H2O <=> 6-Phospho-D-gluconate (R02035, EC 3.1.1.31). Catalysed by 6-phosphogluconolactonase: 105765417, 105774679, 105778770, 105783001, 105794250.
(3) 6-Phospho-D-gluconate => D-Ribulose 5-phosphate. 6-Phospho-D-gluconate + NADP+ <=> D-Ribulose 5-phosphate + CO2 + NADPH + H+ (R01528, EC 1.1.1.44). Catalysed by 6-phosphogluconate dehydrogenase: 105765280, 105790552, 105801390. Alternatively: 6-Phospho-D-gluconate + NAD+ <=> D-Ribulose 5-phosphate + CO2 + NADH + H+ (R10221, EC 1.1.1.343). Catalysed by 6-phosphogluconate dehydrogenase: 105765280, 105790552, 105801390.
(4) D-Ribulose 5-phosphate <=> D-Xylulose 5-phosphate. Reaction R01529 (105764667, 105769478, 105778098, 105787700), as in step 13 of reaction sequence 1.
(5) From the product of step 3: D-Ribulose 5-phosphate <=> D-Ribose 5-phosphate. Reaction R01056 (105764356, 105774524, 105785732, 105792579, 105794451, 105804696), as in step 12 of reaction sequence 1.
(6) D-Ribose 5-phosphate + D-Xylulose 5-phosphate <=> Sedoheptulose 7-phosphate + D-Glyceraldehyde 3-phosphate. Reaction R01641 (105763791, 105797600, 105802590), as in step 11 of reaction sequence 1.
(7) Sedoheptulose 7-phosphate + D-Glyceraldehyde 3-phosphate <=> D-Erythrose 4-phosphate + D-Fructose 6-phosphate. Reaction R08575 (105779913, 105789747, 105800268), as in step 9 of reaction sequence 1.
(8) D-Erythrose 4-phosphate + D-Xylulose 5-phosphate <=> D-Fructose 6-phosphate + D-Glyceraldehyde 3-phosphate. Reaction R01067 (105763791, 105797600, 105802590), as in step 7 of reaction sequence 1.
(9) D-Fructose 6-phosphate <=> alpha-D-Glucose 6-phosphate. alpha-D-Glucose 6-phosphate <=> D-Fructose 6-phosphate (R13199, EC 5.3.1.9). Catalysed by glucose-6-phosphate isomerase: 105769681, 105773480.
(10) alpha-D-Glucose 6-phosphate <=> beta-D-Glucose 6-phosphate (R02739, EC 5.3.1.9). Catalysed by glucose-6-phosphate isomerase: 105769681, 105773480.

Reaction sequence 4
(1) alpha-D-Glucose => alpha-D-Glucose 6-phosphate. ATP + alpha-D-Glucose <=> ADP + alpha-D-Glucose 6-phosphate (R01786, EC 2.7.1.1). Catalysed by hexokinase: 105771256, 105772824, 105772876, 105774979, 105782289, 105783629, 105799063, 105802248.
(2) alpha-D-Glucose 6-phosphate <=> D-Fructose 6-phosphate. Reaction R13199 (105769681, 105773480), as in step 9 of reaction sequence 3.
(3) D-Fructose 6-phosphate => D-Fructose 1,6-bisphosphate. ATP + D-Fructose 6-phosphate <=> ADP + D-Fructose 1,6-bisphosphate (R00756, EC 2.7.1.11). Catalysed by 6-phosphofructokinase 1: 105761110, 105769427, 105769815, 105773468, 105773620, 105783109, 105785371, 105787828, 105789522.
(4) D-Fructose 1,6-bisphosphate <=> Glycerone phosphate + D-Glyceraldehyde 3-phosphate. Reaction R01068 (105763236, 105766089, 105766717, 105766718, 105782230, 105782457, 105786361, 128031851), as in step 5 of reaction sequence 1.
(5) Glycerone phosphate <=> D-Glyceraldehyde 3-phosphate. Reaction R01015 (105767425, 105777568, 105779606, 105785872, 105788818), as in step 4 of reaction sequence 1.
(6) D-Glyceraldehyde 3-phosphate <=> 3-Phospho-D-glyceroyl phosphate. Reaction R01061 (105761394, 105769401, 105779478, 105782782, 105784583, 105794541, 105798416, 105802096, 105802426), as in step 3 of reaction sequence 1. Alternatively: Reaction R01063 (105769022, 105770131, 105776635, 105783386), as in step 3 of reaction sequence 1.
(7) 3-Phospho-D-glyceroyl phosphate <=> 3-Phospho-D-glycerate. Reaction R01512 (105782611, 105782676, 105799764), as in step 2 of reaction sequence 1.
(8) 3-Phospho-D-glycerate <=> 2-Phospho-D-glycerate. 2-Phospho-D-glycerate <=> 3-Phospho-D-glycerate (R01518, EC 5.4.2.11, 5.4.2.12). Catalysed by 2,3-bisphosphoglycerate-dependent phosphoglycerate mutase: 105769583, 105773650, 105787835; 2,3-bisphosphoglycerate-independent phosphoglycerate mutase: 105774937, 105793975, 105796357; 2,3-bisphosphoglycerate-dependent phosphoglycerate mutase: 105763349, 105803890.
(9) 2-Phospho-D-glycerate <=> Phosphoenolpyruvate. 2-Phospho-D-glycerate <=> Phosphoenolpyruvate + H2O (R00658, EC 4.2.1.11). Catalysed by enolase 1/2/3: 105783435, 105783640, 105786370, 105788505, 105799708.
(10) Phosphoenolpyruvate => Pyruvate. ATP + Pyruvate <=> ADP + Phosphoenolpyruvate (R00200, EC 2.7.1.40). Catalysed by pyruvate kinase: 105762758, 105765485, 105777236, 105777601, 105783989, 105786377, 105786378, 105789078, 105790923, 105791124, 105791144, 105792278, 105795002, 105799715, 105800563, 105801988.

Reaction sequence 5
(1) Acetyl-CoA + Oxaloacetate <=> Citrate. Citrate + CoA <=> Acetyl-CoA + H2O + Oxaloacetate (R00351, EC 2.3.3.1). Catalysed by citrate synthase: 105769090, 105802361.
(2) Citrate => Isocitrate. Citrate <=> cis-Aconitate + H2O (R01325, EC 4.2.1.3). Catalysed by aconitate hydratase: 105763209, 105764429, 105766731, 105768436, 105768448, 105771404, 105794286. Then: Isocitrate <=> cis-Aconitate + H2O (R01900, EC 4.2.1.3). Catalysed by aconitate hydratase: 105763209, 105764429, 105766731, 105768436, 105768448, 105771404, 105794286. Alternatively: Citrate <=> Isocitrate (R01324, EC 4.2.1.3). Catalysed by aconitate hydratase: 105763209, 105764429, 105766731, 105768436, 105768448, 105771404, 105794286.
(3) Isocitrate => 2-Oxoglutarate. Isocitrate + NADP+ <=> Oxalosuccinate + NADPH + H+ (R01899, EC 1.1.1.42). Catalysed by isocitrate dehydrogenase: 105776446, 105783266, 105798339, 105803643. Then: Oxalosuccinate <=> 2-Oxoglutarate + CO2 (R00268, EC 1.1.1.42). Catalysed by isocitrate dehydrogenase: 105776446, 105783266, 105798339, 105803643. Alternatively: Isocitrate + NADP+ <=> 2-Oxoglutarate + CO2 + NADPH + H+ (R00267, EC 1.1.1.42). Catalysed by isocitrate dehydrogenase: 105776446, 105783266, 105798339, 105803643. Alternatively: Isocitrate + NAD+ <=> 2-Oxoglutarate + CO2 + NADH + H+ (R00709, EC 1.1.1.41). Catalysed by isocitrate dehydrogenase (NAD+): 105762987, 105763195, 105780254, 105799775.
(4) 2-Oxoglutarate + Enzyme N6-(lipoyl)lysine => [Dihydrolipoyllysine-residue succinyltransferase] S-succinyldihydrolipoyllysine. 2-Oxoglutarate + Thiamin diphosphate <=> 3-Carboxy-1-hydroxypropyl-ThPP + CO2 (R00621, EC 1.2.4.2). Catalysed by 2-oxoglutarate dehydrogenase E1 component: 105775968, 105779415, 105779416. Then: 3-Carboxy-1-hydroxypropyl-ThPP + Enzyme N6-(lipoyl)lysine <=> [Dihydrolipoyllysine-residue succinyltransferase] S-succinyldihydrolipoyllysine + Thiamin diphosphate (R03316, EC 1.2.4.2). Catalysed by 2-oxoglutarate dehydrogenase E1 component: 105775968, 105779415, 105779416. Alternatively: 2-Oxoglutarate + Enzyme N6-(lipoyl)lysine <=> [Dihydrolipoyllysine-residue succinyltransferase] S-succinyldihydrolipoyllysine + CO2 (R01700, EC 1.2.4.2). Catalysed by 2-oxoglutarate dehydrogenase E1 component: 105775968, 105779415, 105779416.
(5) [Dihydrolipoyllysine-residue succinyltransferase] S-succinyldihydrolipoyllysine => Succinyl-CoA + Enzyme N6-(dihydrolipoyl)lysine. Succinyl-CoA + Enzyme N6-(dihydrolipoyl)lysine <=> CoA + [Dihydrolipoyllysine-residue succinyltransferase] S-succinyldihydrolipoyllysine (R02570, EC 2.3.1.61). Catalysed by 2-oxoglutarate dehydrogenase E2 component (dihydrolipoamide succinyltransferase): 105768465, 105772642, 105790235.
(6) Enzyme N6-(dihydrolipoyl)lysine => Enzyme N6-(lipoyl)lysine. Enzyme N6-(dihydrolipoyl)lysine + NAD+ <=> Enzyme N6-(lipoyl)lysine + NADH + H+ (R07618, EC 1.8.1.4). Catalysed by dihydrolipoyl dehydrogenase: 105796931, 105798889, 105800709.
(7) Succinyl-CoA <=> Succinate. GTP + Succinate + CoA <=> GDP + Orthophosphate + Succinyl-CoA (R00432, EC 6.2.1.4). Catalysed by succinyl-CoA synthetase alpha subunit: 105783744, 105794972; succinyl-CoA synthetase beta subunit: 105798249, 105798262. Alternatively: ITP + Succinate + CoA <=> IDP + Orthophosphate + Succinyl-CoA (R00727, EC 6.2.1.4). Catalysed by succinyl-CoA synthetase alpha subunit: 105783744, 105794972; succinyl-CoA synthetase beta subunit: 105798249, 105798262.
(8) Succinate <=> Fumarate. Quinone + Succinate <=> Hydroquinone + Fumarate (R02164, EC 1.3.5.1). Catalysed by succinate dehydrogenase (ubiquinone) flavoprotein subunit: 105763285, 105787544; succinate dehydrogenase (ubiquinone) iron-sulfur subunit: 105763698, 105769320, 105780036; succinate dehydrogenase (ubiquinone) cytochrome b560 subunit: 105777434, sdh3 (27429632); succinate dehydrogenase (ubiquinone) subunit 4: sdh4 (27429565).
(9) Fumarate <=> (S)-Malate. (S)-Malate <=> Fumarate + H2O (R01082, EC 4.2.1.2). Catalysed by fumarate hydratase, class II: 105781570, 105790430, 105793278, 105794532.
(10) (S)-Malate <=> Oxaloacetate. (S)-Malate + NAD+ <=> Oxaloacetate + NADH + H+ (R00342, EC 1.1.1.37). Catalysed by malate dehydrogenase: 105762413, 105777427, 105796729, 105800362; malate dehydrogenase: 105766386, 105778421, 105786046, 105787721, 105787934, 105788417, 105802055.

Reaction sequence 6
(1) Phosphoenolpyruvate => Oxaloacetate. Orthophosphate + Oxaloacetate <=> H2O + Phosphoenolpyruvate + CO2 (R00345, EC 4.1.1.31). Catalysed by phosphoenolpyruvate carboxylase: 105763582, 105764585, 105778235, 105782238, 105792815, 105798019.
(2) Oxaloacetate <=> L-Aspartate. L-Aspartate + 2-Oxoglutarate <=> Oxaloacetate + L-Glutamate (R00355, EC 2.6.1.1). Catalysed by aspartate aminotransferase, cytoplasmic: 105763851, 105764130, 105772689; aspartate aminotransferase, mitochondrial: 105778573, 105798041.
(3) L-Aspartate <=> Oxaloacetate. Reaction R00355 (105763851, 105764130, 105772689, 105778573, 105798041), as in step 2 of reaction sequence 6.
(4) Oxaloacetate <=> (S)-Malate. Reaction R00342 (105762413, 105777427, 105796729, 105800362, 105766386, 105778421, 105786046, 105787721, 105787934, 105788417, 105802055), as in step 10 of reaction sequence 5.
(5) (S)-Malate <=> Pyruvate. (S)-Malate + NAD+ <=> Pyruvate + CO2 + NADH + H+ (R00214, EC 1.1.1.39). Catalysed by malate dehydrogenase (decarboxylating): 105779788, 105797262, 105802672.
(6) Pyruvate <=> L-Alanine. L-Alanine + 2-Oxoglutarate <=> Pyruvate + L-Glutamate (R00258, EC 2.6.1.2). Catalysed by alanine transaminase: 105769400, 105775170; glutamate--glyoxylate aminotransferase: 105794627.
(7) L-Alanine <=> Pyruvate. Reaction R00258 (105769400, 105775170, 105794627), as in step 6 of reaction sequence 6.
(8) Pyruvate => Phosphoenolpyruvate. ATP + Pyruvate + Orthophosphate <=> AMP + Phosphoenolpyruvate + Diphosphate (R00206, EC 2.7.9.1). Catalysed by pyruvate, orthophosphate dikinase: 105777958.

Reaction sequence 7
(1) Acetyl-CoA + Oxaloacetate <=> Citrate. Reaction R00351 (105769090, 105802361), as in step 1 of reaction sequence 5.
(2) Citrate => cis-Aconitate. Reaction R01325 (105763209, 105764429, 105766731, 105768436, 105768448, 105771404, 105794286), as in step 2 of reaction sequence 5.
(3) cis-Aconitate => Isocitrate. Reaction R01900 (105763209, 105764429, 105766731, 105768436, 105768448, 105771404, 105794286), as in step 2 of reaction sequence 5.
(4) Isocitrate => Glyoxylate. Isocitrate <=> Succinate + Glyoxylate (R00479, EC 4.1.3.1). Catalysed by isocitrate/methylisocitrate lyase: 105782985, 105794296.
(5) Acetyl-CoA + Glyoxylate <=> (S)-Malate. (S)-Malate + CoA <=> Acetyl-CoA + H2O + Glyoxylate (R00472, EC 2.3.3.9). Catalysed by malate synthase: 105786467.
(6) (S)-Malate <=> Oxaloacetate. Reaction R00342 (105762413, 105777427, 105796729, 105800362, 105766386, 105778421, 105786046, 105787721, 105787934, 105788417, 105802055), as in step 10 of reaction sequence 5.

Reaction sequence 8
(1) Phosphoenolpyruvate => Oxaloacetate. Reaction R00345 (105763582, 105764585, 105778235, 105782238, 105792815, 105798019), as in step 1 of reaction sequence 6.
(2) Oxaloacetate <=> (S)-Malate. (S)-Malate + NADP+ <=> Oxaloacetate + NADPH + H+ (R00343, EC 1.1.1.82). Catalysed by malate dehydrogenase (NADP+): 105780485.
(3) (S)-Malate <=> Pyruvate + CO2. (S)-Malate + NADP+ <=> Pyruvate + CO2 + NADPH + H+ (R00216, EC 1.1.1.40). Catalysed by malate dehydrogenase (oxaloacetate-decarboxylating)(NADP+): 105762242, 105770329, 105773911, 105776862, 105788019, 105789558.
(4) Pyruvate => Phosphoenolpyruvate. Reaction R00206 (105777958), as in step 8 of reaction sequence 6.

Reaction sequence 9
(1) Glycine + Lipoylprotein <=> [Protein]-S8-aminomethyldihydrolipoyllysine + CO2 (R03425, EC 1.4.4.2). Catalysed by glycine cleavage system P protein (glycine dehydrogenase): 105769268, 105772889.
(2) [Protein]-S8-aminomethyldihydrolipoyllysine + Tetrahydrofolate <=> Dihydrolipoylprotein + 5,10-Methylenetetrahydrofolate + Ammonia (R04125, EC 2.1.2.10). Catalysed by glycine cleavage system T protein (aminomethyltransferase): 105768583, 105772643.
(3) Dihydrolipoylprotein => Lipoylprotein. Dihydrolipoylprotein + NAD+ <=> Lipoylprotein + NADH + H+ (R03815, EC 1.8.1.4). Catalysed by dihydrolipoyl dehydrogenase: 105796931, 105798889, 105800709.
(4) From the substrate of step 2: Glycine + Tetrahydrofolate => Ammonia + 5,10-Methylenetetrahydrofolate. Reaction R01221 (105769268, 105772889, 105796931, 105798889, 105800709, 105768583, 105772643, 105763056, 105789337, 105801990), as in step 10 of reaction sequence 2.

Reaction sequence 10
(1) 3-Phospho-D-glycerate => 3-Phosphonooxypyruvate. 3-Phospho-D-glycerate + NAD+ <=> 3-Phosphonooxypyruvate + NADH + H+ (R01513, EC 1.1.1.95). Catalysed by D-3-phosphoglycerate dehydrogenase / 2-oxoglutarate reductase: 105762798, 105772986, 105779839, 105783122.
(2) 3-Phosphonooxypyruvate => O-Phospho-L-serine. O-Phospho-L-serine + 2-Oxoglutarate <=> 3-Phosphonooxypyruvate + L-Glutamate (R04173, EC 2.6.1.52). Catalysed by phosphoserine aminotransferase: 105800558.
(3) O-Phospho-L-serine => L-Serine. O-Phospho-L-serine + H2O <=> L-Serine + Orthophosphate (R00582, EC 3.1.3.3). Catalysed by phosphoserine phosphatase: 105788205.

Reaction sequence 11
(1) L-Serine => O-Acetyl-L-serine. L-Serine + Acetyl-CoA <=> O-Acetyl-L-serine + CoA (R00586, EC 2.3.1.30). Catalysed by serine O-acetyltransferase: 105781619, 105782236, 105784007, 105787406.
(2) O-Acetyl-L-serine + Hydrogen sulfide => L-Cysteine. O-Acetyl-L-serine + Hydrogen sulfide <=> L-Cysteine + Acetate (R00897, EC 2.5.1.47). Catalysed by cysteine synthase: 105768556, 105782794, 105782798, 105783444, 105792571, 105800458, 105800522; L-3-cyanoalanine synthase/ cysteine synthase: 105802709, 105802711.

Reaction sequence 12 (genes listed for only part of it)
(1) Propanoyl-CoA => Propenoyl-CoA. Propanoyl-CoA + Oxygen <=> Propenoyl-CoA + Hydrogen peroxide (R12356, EC 1.3.3.6). Catalysed by acyl-CoA oxidase: 105764227, 105765087, 105767243, 105774243, 105774252, 105778147, 105794833, 105799958, 105800282, 105801965, 105804245.
(2) Propenoyl-CoA => 3-Hydroxypropionyl-CoA. Reaction R03045. No gene is listed for this step.
(3) 3-Hydroxypropionyl-CoA => 3-Hydroxypropanoate. 3-Hydroxypropanoate + CoA <=> 3-Hydroxypropionyl-CoA + H2O (R03158, EC 3.1.2.4). Catalysed by 3-hydroxyisobutyryl-CoA hydrolase: 105768158, 105774120, 105774505, 105783450, 105791041, 105802562, 105803491.
(4) 3-Hydroxypropanoate => 3-Oxopropanoate. 3-Hydroxypropanoate + NAD+ <=> 3-Oxopropanoate + NADH + H+ (R01608, EC 1.1.1.59). Catalysed by 3-hydroxyisobutyrate/3-hydroxypropionate dehydrogenase: 105793915.
(5) 3-Oxopropanoate => Acetyl-CoA. 3-Oxopropanoate + CoA + NAD+ <=> Acetyl-CoA + CO2 + NADH + H+ (R00705, EC 1.2.1.18, 1.2.1.27). Catalysed by malonate-semialdehyde dehydrogenase (acetylating) / methylmalonate-semialdehyde dehydrogenase: 105776556, 105795128, 105795129. Alternatively: 3-Oxopropanoate + CoA + NADP+ <=> Acetyl-CoA + CO2 + NADPH + H+ (R00706, EC 1.2.1.18). Catalysed by malonate-semialdehyde dehydrogenase (acetylating) / methylmalonate-semialdehyde dehydrogenase: 105776556, 105795128, 105795129.

Further reactions
Acetyl-CoA => Malonyl-CoA. ATP + Acetyl-CoA + HCO3- <=> ADP + Orthophosphate + Malonyl-CoA (R00742, EC 6.4.1.2). Catalysed by acetyl-CoA carboxylase, biotin carboxylase subunit: 105789087, 105793873; acetyl-CoA carboxylase carboxyl transferase subunit alpha: 105763841, 105779648, 105785363; acetyl-CoA carboxylase carboxyl transferase subunit beta: accD (11538494); acetyl-CoA carboxylase biotin carboxyl carrier protein: 105773563, 105780508, 105782707, 105798126.
Succinate semialdehyde <=> 4-Hydroxybutanoic acid. 4-Hydroxybutanoic acid + NADP+ <=> Succinate semialdehyde + H+ + NADPH (R09281, EC 1.1.1.-). Catalysed by glyoxylate/succinic semialdehyde reductase: 105776842, 105790362, 105803374.
Acetoacetyl-CoA <=> Acetyl-CoA. 2 Acetyl-CoA <=> CoA + Acetoacetyl-CoA (R00238, EC 2.3.1.9). Catalysed by acetyl-CoA C-acetyltransferase: 105773847, 105803403.
Acetate => Acetyl-CoA. ATP + Acetate + CoA <=> AMP + Diphosphate + Acetyl-CoA (R00235, EC 6.2.1.1). Catalysed by acetyl-CoA synthetase: 105772620, 105780292; acetate/butyrate---CoA ligase: 105777138, 105796889, 105796890, 105798883.
Formate + Tetrahydrofolate => 10-Formyltetrahydrofolate. Tetrahydrofolate + Formate + ATP <=> ADP + Orthophosphate + 10-Formyltetrahydrofolate (R00943, EC 6.3.4.3). Catalysed by formate--tetrahydrofolate ligase: 105779835.
5,10-Methylenetetrahydrofolate => 5-Methyltetrahydrofolate. 5-Methyltetrahydrofolate + NAD+ <=> 5,10-Methylenetetrahydrofolate + NADH + H+ (R07168, EC 1.5.1.54). Catalysed by methylenetetrahydrofolate reductase (NADH): 105777284, 105800384.
Oxaloacetate => Phosphoenolpyruvate. ATP + Oxaloacetate <=> ADP + Phosphoenolpyruvate + CO2 (R00341, EC 4.1.1.49). Catalysed by phosphoenolpyruvate carboxykinase (ATP): 105763500, 105787729, 105804096.
D-Ribose 5-phosphate <=> 5-Phospho-alpha-D-ribose 1-diphosphate. ATP + D-Ribose 5-phosphate <=> AMP + 5-Phospho-alpha-D-ribose 1-diphosphate (R01049, EC 2.7.6.1). Catalysed by ribose-phosphate pyrophosphokinase: 105765025, 105779817, 105791957.
2-Oxoglutarate <=> L-Glutamate. L-Glutamate + NADP+ + H2O <=> 2-Oxoglutarate + Ammonia + NADPH + H+ (R00248, EC 1.4.1.3). Catalysed by glutamate dehydrogenase (NAD(P)+): 105764862, 105765060, 105788568, 105792558, 105804769.
Pyruvate => Acetyl-CoA. Pyruvate + CoA + NAD+ <=> Acetyl-CoA + CO2 + NADH + H+ (R00209, EC 1.2.1.104). Catalysed by pyruvate dehydrogenase E1 component subunit alpha: 105763965, 105764810, 105766120, 105794709, 105802846; pyruvate dehydrogenase E1 component subunit beta: 105764242, 105769508, 105773660, 105773939, 105774430, 105794801; dihydrolipoyl dehydrogenase: 105796931, 105798889, 105800709; pyruvate dehydrogenase E2 component (dihydrolipoyllysine-residue acetyltransferase): 105767364, 105769944, 105773636, 105776709, 105782431.
Butanoyl-CoA => Crotonoyl-CoA. Butanoyl-CoA + FAD <=> FADH2 + Crotonoyl-CoA (R01175, EC 1.3.3.6). Catalysed by acyl-CoA oxidase: 105764227, 105765087, 105767243, 105774243, 105774252, 105778147, 105794833, 105799958, 105800282, 105801965, 105804245.
(S)-3-Hydroxybutanoyl-CoA <=> Acetoacetyl-CoA. (S)-3-Hydroxybutanoyl-CoA + NADP+ <=> Acetoacetyl-CoA + NADPH + H+ (R01976, EC 1.1.1.157). Catalysed by 3-hydroxybutyryl-CoA dehydrogenase: 105778930.
D-Glyceraldehyde 3-phosphate => 3-Phospho-D-glycerate. D-Glyceraldehyde 3-phosphate + NADP+ + H2O <=> 3-Phospho-D-glycerate + NADPH + H+ (R01058, EC 1.2.1.9). Catalysed by glyceraldehyde-3-phosphate dehydrogenase (NADP+): 105767541, 105768739, 105769192.
2-Oxoglutarate => Succinyl-CoA. 2-Oxoglutarate + CoA + NAD+ <=> Succinyl-CoA + CO2 + NADH + H+ (R08549, EC 1.2.1.105). Catalysed by 2-oxoglutarate dehydrogenase E1 component: 105775968, 105779415, 105779416; dihydrolipoyl dehydrogenase: 105796931, 105798889, 105800709; 2-oxoglutarate dehydrogenase E2 component (dihydrolipoamide succinyltransferase): 105768465, 105772642, 105790235.
alpha-D-Glucose 6-phosphate <=> beta-D-Fructose 6-phosphate (R02740, EC 5.3.1.9). Catalysed by glucose-6-phosphate isomerase: 105769681, 105773480.
L-Serine => Ammonia + Pyruvate. L-Serine <=> Pyruvate + Ammonia (R00220, EC 4.3.1.19). Catalysed by threonine dehydratase: 105767661, 105799721.
Formate => CO2. Formate + NAD+ <=> H+ + CO2 + NADH (R00519, EC 1.17.1.9). Catalysed by formate dehydrogenase: 105768656.
D-Gluconic acid => 6-Phospho-D-gluconate. ATP + D-Gluconic acid <=> ADP + 6-Phospho-D-gluconate (R01737, EC 2.7.1.12). Catalysed by gluconokinase: 105803642.
Formaldehyde => Formate. S-Formylglutathione + H2O <=> Formate + Glutathione (R00527, EC 3.1.2.12). Catalysed by S-formylglutathione hydrolase: 105786214.
Formaldehyde => Formate. S-(Hydroxymethyl)glutathione + NAD+ <=> S-Formylglutathione + NADH + H+ (R06983, EC 1.1.1.284). Catalysed by S-(hydroxymethyl)glutathione dehydrogenase / alcohol dehydrogenase: 105765953, 105771659, 105774009, 105775662, 105783931, 105787974, 105792028, 105798571.
Formamide => Formate + Ammonia. Formamide + H2O <=> Formate + Ammonia (R00524, EC 3.5.1.49). Catalysed by formamidase: 105804013.

This pathway is Carbon metabolism - Gossypium raimondii.
KEGG pathway gra01200
Class: Pathway map

Modules complete in this genome
Serine biosynthesis, glycerate-3P => serine (M00020)
Cysteine biosynthesis, serine => cysteine (M00021)
Citrate cycle, first carbon oxidation, oxaloacetate => 2-oxoglutarate (M00010)
Citrate cycle, second carbon oxidation, 2-oxoglutarate => oxaloacetate (M00011)
Glyoxylate cycle (M00012)
Glycolysis, core module involving three-carbon compounds (M00002)
Pentose phosphate pathway (Pentose phosphate cycle) (M00004)
PRPP biosynthesis, ribose-5P => PRPP (M00005)
Pentose phosphate pathway, oxidative phase, glucose-6P => ribulose-5P (M00006)
Glycolysis (Embden-Meyerhof pathway), glucose => pyruvate (M00001)
Pentose phosphate pathway, non-oxidative phase, fructose-6P => ribose-5P (M00007)
Citrate cycle (TCA cycle, Krebs cycle) (M00009)
C4-dicarboxylic acid cycle, phosphoenolpyruvate carboxykinase type (M00170)
C4-dicarboxylic acid cycle, NAD - malic enzyme type (M00171)
C4-dicarboxylic acid cycle, NADP - malic enzyme type (M00172)
Glycine cleavage system (M00621)
Photorespiration (M00532)
CAM (Crassulacean acid metabolism), dark (M00168)
Pyruvate oxidation, pyruvate => acetyl-CoA (M00307)
Reductive pentose phosphate cycle (Calvin cycle) (M00165)
CAM (Crassulacean acid metabolism), light (M00169)
